One subsystem of The Consensus Genome-Scale Metabolic Model of Yeast (hongzhonglu/digital_cell_course), a genome-scale metabolic model of Saccharomyces cerevisiae S288C: 10 reactions and 3 genes.

- H2O + 4-nitrophenyl phosphate <=> H+ + phosphate + 4-nitrophenol in the cytoplasm. 4-nitrophenyl phosphate phosphohydrolase (EC 3.1.3.41), encoded by PHO13 [YDL236W]. added after new annotation (PR #142)
- H2O + NAD + trans-3-Chloroallyl aldehyde <=> 2 H+ + NADH + trans-3-Chloroacrylic acid in the cytoplasm. Fatty aldehyde dehydrogenase HFD1 (EC 1.2.1.3), encoded by HFD1 [YMR110C]. added after new annotation (PR #142) | model.S(942,3664) curated (PR #222) | model.S(947,3664) curated (PR #222)
- H2O + NAD + cis-3-Chloroallyl aldehyde <=> 2 H+ + NADH + cis-3-Chloroacrylic acid in the cytoplasm. Fatty aldehyde dehydrogenase HFD1 (EC 1.2.1.3), encoded by HFD1 [YMR110C]. added after new annotation (PR #142) | model.S(942,3665) curated (PR #222) | model.S(947,3665) curated (PR #222)
- H2O + NAD + Chloroacetaldehyde <=> 2 H+ + NADH + Chloroacetic acid in the cytoplasm. Chloroacetaldehyde:NAD+ oxidoreductase (EC 1.2.1.3), encoded by HFD1 [YMR110C]. added after new annotation (PR #142) | model.S(601,3666) curated (PR #222)
- H2O + NAD + Perillyl aldehyde <=> 2 H+ + NADH + Perillic acid in the cytoplasm. Aldehyde:NAD+ oxidoreductase (EC 1.2.1.3), encoded by HFD1 [YMR110C]. added after new annotation (PR #142) | model.S(601,3667) curated (PR #222)
- H2O + methyl alpha-D-glucopyranoside <=> D-glucose + methanol in the cytoplasm. beta-glucosidase (methyl-alpha-D-glucoside) (EC 3.2.1.21), no gene assigned. added after the Biolog update (PR #149); seed:rxn09978;methyl alpha-D-glucopyranoside_C Source | MetaNetX ID curated (PR #220)
- D-arabinose + H+ + NADPH => NADP(+) + D-arabinitol in the cytoplasm. arabinose reductase (D-arabinose), no gene assigned. added after the Biolog update (PR #149); D-arabinose_C Source
- D-arabinose + NADP(+) => D-arabinono-1,4-lactone + H+ + NADPH in the cytoplasm. D-arabinose 1-dehydrogenase (NADP) (EC 1.1.1.117), encoded by ARA1 [YBR149W].
- acetate + H+ + Hydroquinone => H2O + 4-hydroxyphenyl acetate in the cytoplasm. Carboxylic ester hydrolases (EC 3.1.1.-, 3.1.1.2), no gene assigned. metabolites observed in metabolomics data (PR #156)
- H+ + 3-oxopropanoate => acetaldehyde + CO2 in the cytoplasm. 3-oxopropanoate carboxy-lyase (EC 4.1.1.-, 4.2.1.155), no gene assigned. metabolites observed in metabolomics data (PR #156)

Subsystem: Alternate carbon metabolism